A KEGG organism pathway
Organism: Alkalilimnicola ehrlichii (Prokaryotes > Bacteria > other Gammaproteobacteria > Alkalilimnicola) (part 7 of 7)
Projected from a reference pathway through KEGG orthologs, so not all of it need apply to this organism.

## Further reactions
Indole <=> L-Tryptophan. L-Serine + Indole <=> L-Tryptophan + H2O (R00674, EC 4.2.1.20). Catalysed by tryptophan synthase alpha chain: Mlg_1237; tryptophan synthase beta chain: Mlg_1236; tryptophan synthase beta chain: Mlg_0327.
Pyridoxal phosphate <=> Pyridoxamine phosphate. Pyridoxamine phosphate + H2O + Oxygen <=> Pyridoxal phosphate + Ammonia + Hydrogen peroxide (R00277, EC 1.4.3.5). Catalysed by pyridoxamine 5'-phosphate oxidase: Mlg_1988.
O-Phospho-L-serine <=> L-Cysteine. O-Phospho-L-serine + Hydrogen sulfide <=> L-Cysteine + Orthophosphate (R07274, EC 2.5.1.47). Catalysed by cysteine synthase: Mlg_1718.
dTTP <=> dTMP. dTTP + H2O <=> dTMP + Diphosphate (R11323, EC 3.6.1.9, 3.6.1.-). Catalysed by nucleoside triphosphate diphosphatase: Mlg_1457; nucleoside triphosphate pyrophosphatase: Mlg_0408.
Thymidine <=> dTMP. dTMP + H2O <=> Thymidine + Orthophosphate (R01569, EC 3.1.3.5). Catalysed by 5'/3'-nucleotidase: Mlg_1829.
7,8-Diaminononanoate <=> 8-Amino-7-(carboxyamino)nonanoate. 7,8-Diaminononanoate + CO2 <=> 8-Amino-7-(carboxyamino)nonanoate (R12933, EC 6.3.3.3). Catalysed by dethiobiotin synthetase: Mlg_0292.
3-Hydroxypimeloyl-CoA <=> 3-Oxopimeloyl-CoA. 3-Hydroxypimeloyl-CoA + NAD+ <=> 3-Oxopimeloyl-CoA + NADH + H+ (R05305, EC 1.1.1.35). Catalysed by 3-hydroxyacyl-CoA dehydrogenase / enoyl-CoA hydratase / 3-hydroxybutyryl-CoA epimerase: Mlg_2111; 3-hydroxyacyl-CoA dehydrogenase: Mlg_2126.
3-Oxopimeloyl-CoA <=> Glutaryl-CoA. 3-Oxopimeloyl-CoA + CoA <=> Glutaryl-CoA + Acetyl-CoA (R05586, EC 2.3.1.16). Catalysed by acetyl-CoA acyltransferase: Mlg_2110, Mlg_2125.
Biotin <=> Biotinyl-5'-AMP. ATP + Biotin <=> Diphosphate + Biotinyl-5'-AMP (R01074, EC 6.3.4.15). Catalysed by BirA family transcriptional regulator, biotin operon repressor / biotin---[acetyl-CoA-carboxylase] ligase: Mlg_0440.
Biotinyl-5'-AMP <=> Holo-[carboxylase]. Biotinyl-5'-AMP + Apo-[carboxylase] <=> AMP + Holo-[carboxylase] (R05145, EC 6.3.4.15). Catalysed by BirA family transcriptional regulator, biotin operon repressor / biotin---[acetyl-CoA-carboxylase] ligase: Mlg_0440.
Urea <=> HCO3-. Urea + 2 H2O <=> HCO3- + 2 Ammonia (R13420, EC 3.5.1.5). Catalysed by urease subunit alpha: Mlg_0184; urease subunit beta: Mlg_0183; urease subunit gamma: Mlg_0182.
HCO3- <=> CO2. HCO3- + H+ <=> CO2 + H2O (R10092, EC 4.2.1.1). Catalysed by carbonic anhydrase: Mlg_2421.
Maltose <=> D-Glucose. Amylose + n D-Glucose <=> n Maltose (R05196, EC 2.4.1.25). Catalysed by 4-alpha-glucanotransferase: Mlg_0961.
S-Adenosyl-L-homocysteine <=> S-Inosyl-L-homocysteine. S-Adenosyl-L-homocysteine + H2O <=> S-Inosyl-L-homocysteine + Ammonia (R00193, EC 3.5.4.28). Catalysed by 5-methylthioadenosine/S-adenosylhomocysteine deaminase: Mlg_0911.
4a-Hydroxytetrahydrobiopterin <=> Dihydrobiopterin. 4a-Hydroxytetrahydrobiopterin <=> Dihydrobiopterin + H2O (R04734, EC 4.2.1.96). Catalysed by 4a-hydroxytetrahydrobiopterin dehydratase: Mlg_1320.
Tetrahydrobiopterin <=> 7,8-Dihydrobiopterin. Tetrahydrobiopterin + NADP+ <=> 7,8-Dihydrobiopterin + NADPH + H+ (R11765, EC 1.5.1.3). Catalysed by dihydrofolate reductase: Mlg_0423.
O-Acetyl-L-serine <=> S-Sulfo-L-cysteine. O-Acetyl-L-serine + Thiosulfate <=> S-Sulfo-L-cysteine + Acetate (R03132, EC 2.5.1.144). Catalysed by S-sulfo-L-cysteine synthase (O-acetyl-L-serine-dependent): Mlg_1352.
Ectoine <=> 5-Hydroxyectoine. Ectoine + 2-Oxoglutarate + Oxygen <=> 5-Hydroxyectoine + Succinate + CO2 (R08050, EC 1.14.11.55). Catalysed by ectoine hydroxylase: Mlg_0392.
Reduced FMN <=> Prenylated FMNH2. Dimethylallyl phosphate + Reduced FMN <=> Prenylated FMNH2 + Orthophosphate (R11225, EC 2.5.1.129). Catalysed by flavin prenyltransferase: Mlg_0603.
Molybdoenzyme molybdenum cofactor <=> Guanylyl molybdenum cofactor. Molybdoenzyme molybdenum cofactor + GTP <=> Guanylyl molybdenum cofactor + Diphosphate (R11581, EC 2.7.7.77). Catalysed by molybdenum cofactor guanylyltransferase: Mlg_1304.
Molybdoenzyme molybdenum cofactor <=> Cytidylyl molybdenum cofactor. Molybdoenzyme molybdenum cofactor + CTP <=> Cytidylyl molybdenum cofactor + Diphosphate (R11582, EC 2.7.7.76). Catalysed by molybdenum cofactor cytidylyltransferase: Mlg_1568.
Propanoate <=> Propanoyl-CoA. ATP + Propanoate + CoA <=> AMP + Diphosphate + Propanoyl-CoA (R00925, EC 6.2.1.1, 6.2.1.17). Catalysed by acetyl-CoA synthetase: Mlg_0673, Mlg_2597, Mlg_2650; propionyl-CoA synthetase: Mlg_1396.
Propanoate <=> Propanoyl phosphate. ATP + Propanoate <=> ADP + Propanoyl phosphate (R01353, EC 2.7.2.1). Catalysed by acetate kinase: Mlg_2377.
myo-Inositol 4-phosphate <=> myo-Inositol. myo-Inositol 4-phosphate + H2O <=> myo-Inositol + Orthophosphate (R01186, EC 3.1.3.25). Catalysed by myo-inositol-1(or 4)-monophosphatase: Mlg_1244.
N-Carbamoylputrescine <=> Putrescine. N-Carbamoylputrescine + H2O <=> Putrescine + CO2 + Ammonia (R01152, EC 3.5.1.53). Catalysed by N-carbamoylputrescine amidase: Mlg_1444.
3,4-Dihydroxymandelaldehyde <=> 3,4-Dihydroxyphenylethyleneglycol. 3,4-Dihydroxyphenylethyleneglycol + NAD+ <=> 3,4-Dihydroxymandelaldehyde + NADH + H+ (R04880, EC 1.1.1.1). Catalysed by alcohol dehydrogenase, propanol-preferring: Mlg_1412.
N-Methylhydantoin <=> N-Carbamoylsarcosine. ATP + N-Methylhydantoin + 2 H2O <=> ADP + Orthophosphate + N-Carbamoylsarcosine (R03187, EC 3.5.2.14). Catalysed by N-methylhydantoinase A: Mlg_2644; N-methylhydantoinase B: Mlg_1104.
L-Glutamate 5-semialdehyde <=> L-Glutamate. L-Glutamate 5-semialdehyde + NAD+ + H2O <=> L-Glutamate + NADH + H+ (R00245, EC 1.2.1.88). Catalysed by RHH-type transcriptional regulator, proline utilization regulon repressor / proline dehydrogenase / delta 1-pyrroline-5-carboxylate dehydrogenase: Mlg_2702.
3'-Phosphoadenylyl sulfate <=> Adenylyl sulfate. 3'-Phosphoadenylyl sulfate + H2O <=> Adenylyl sulfate + Orthophosphate (R00508, EC 3.1.3.7). Catalysed by 3'(2'), 5'-bisphosphate nucleotidase: Mlg_2343, Mlg_2373.
sn-Glycerol 3-phosphate <=> Glycerone phosphate. sn-Glycerol 3-phosphate + NAD+ <=> Glycerone phosphate + NADH + H+ (R00842, EC 1.1.1.94). Catalysed by glycerol-3-phosphate dehydrogenase (NAD(P)+): Mlg_2564, Mlg_2572.
sn-Glycerol 3-phosphate <=> Glycerone phosphate. sn-Glycerol 3-phosphate + NADP+ <=> Glycerone phosphate + NADPH + H+ (R00844, EC 1.1.1.94). Catalysed by glycerol-3-phosphate dehydrogenase (NAD(P)+): Mlg_2564, Mlg_2572.
sn-Glycerol 3-phosphate <=> Glycerol. ATP + Glycerol <=> ADP + sn-Glycerol 3-phosphate (R00847, EC 2.7.1.30). Catalysed by glycerol kinase: Mlg_1315.
sn-Glycerol 3-phosphate <=> 1-Acyl-sn-glycerol 3-phosphate. Acyl phosphate + sn-Glycerol 3-phosphate <=> 1-Acyl-sn-glycerol 3-phosphate + Orthophosphate (R12241, EC 2.3.1.275). Catalysed by acyl phosphate:glycerol-3-phosphate acyltransferase: Mlg_2521.
CDP-diacylglycerol <=> Phosphatidylglycerophosphate. CDP-diacylglycerol + sn-Glycerol 3-phosphate <=> CMP + Phosphatidylglycerophosphate (R01801, EC 2.7.8.5). Catalysed by CDP-diacylglycerol---glycerol-3-phosphate 3-phosphatidyltransferase: Mlg_1363.
Phosphatidylglycerophosphate <=> Phosphatidylglycerol. Phosphatidylglycerophosphate + H2O <=> Phosphatidylglycerol + Orthophosphate (R02029, EC 3.1.3.27). Catalysed by phosphatidylglycerophosphatase A: Mlg_0390.
Cardiolipin <=> Phosphatidylglycerol. 2 Phosphatidylglycerol <=> Cardiolipin + Glycerol (R07390, EC 2.7.8.-). Catalysed by cardiolipin synthase A/B: Mlg_0308.
D-Glucose 6-phosphate <=> D-Glucose. ATP + D-Glucose <=> ADP + D-Glucose 6-phosphate (R00299, EC 2.7.1.2). Catalysed by glucokinase: Mlg_0008.
D-Glucose 6-phosphate <=> D-Fructose 6-phosphate (R00771, EC 5.3.1.9). Catalysed by glucose-6-phosphate isomerase: Mlg_0290.
D-Ornithine <=> 5-Amino-2-oxopentanoic acid. D-Ornithine + 2-Oxo acid <=> 5-Amino-2-oxopentanoic acid + D-Amino acid (R02459, EC 2.6.1.21). Catalysed by D-alanine transaminase: Mlg_0177.
Glutathione <=> Cys-Gly. Glutathione + H2O <=> Cys-Gly + L-Glutamate (R00494, EC 3.4.19.13). Catalysed by gamma-glutamyltranspeptidase / glutathione hydrolase: Mlg_0917, Mlg_2514, Mlg_2654.
Cys-Gly <=> Glycine + L-Cysteine. Cys-Gly + H2O <=> L-Cysteine + Glycine (R00899, EC 3.4.11.1, 3.4.11.2). Catalysed by leucyl aminopeptidase: Mlg_0558; aminopeptidase N: Mlg_1592.
Glutathione <=> (5-L-Glutamyl)-L-amino acid. Glutathione + L-Amino acid <=> Cys-Gly + (5-L-Glutamyl)-L-amino acid (R01262, EC 2.3.2.2). Catalysed by gamma-glutamyltranspeptidase / glutathione hydrolase: Mlg_0917, Mlg_2514, Mlg_2654.
Glutathione <=> R-S-Glutathione. RX + Glutathione <=> Halide + R-S-Glutathione (R03522, EC 2.5.1.18). Catalysed by glutathione S-transferase: Mlg_1935.
R-S-Glutathione <=> R-S-Cysteinylglycine. R-S-Glutathione + H2O <=> R-S-Cysteinylglycine + L-Glutamate (R03916, EC 2.3.2.2). Catalysed by gamma-glutamyltranspeptidase / glutathione hydrolase: Mlg_0917, Mlg_2514, Mlg_2654.
R-S-Cysteinylglycine <=> S-Substituted L-cysteine. R-S-Cysteinylglycine + H2O <=> S-Substituted L-cysteine + Glycine (R04951, EC 3.4.11.1, 3.4.11.2). Catalysed by leucyl aminopeptidase: Mlg_0558; aminopeptidase N: Mlg_1592.
Glutathione disulfide <=> Glutathione. 2 Glutathione + NADP+ <=> Glutathione disulfide + NADPH + H+ (R00115, EC 1.8.1.7). Catalysed by glutathione reductase (NADPH): Mlg_2534.
Glutathione disulfide <=> Glutathione. 2 Glutathione + ROOH <=> Glutathione disulfide + H2O + ROH (R12578, EC 1.11.1.27). Catalysed by glutathione-dependent peroxiredoxin: Mlg_1224.
L-Fuculose 1-phosphate <=> Glycerone phosphate. L-Fuculose 1-phosphate <=> Glycerone phosphate + (S)-Lactaldehyde (R02262, EC 4.1.2.17). Catalysed by L-fuculose-phosphate aldolase: Mlg_2778.
(R)-Malate <=> Pyruvate. (R)-Malate + NAD+ <=> Pyruvate + CO2 + NADH + H+ (R00215, EC 1.1.1.83). Catalysed by tartrate dehydrogenase/decarboxylase / D-malate dehydrogenase: Mlg_0489.
Trithionate <=> HSO3-. Trithionate + HO- + NAD+ + 2 H2O <=> 3 HSO3- + NADH + H+ (R00295, EC 1.8.1.22). Catalysed by dissimilatory sulfite reductase alpha subunit: Mlg_1653; dissimilatory sulfite reductase beta subunit: Mlg_1654; dissimilatory sulfite reductase flavoprotein subunit: Mlg_1661.
L-Asparagine <=> L-Aspartate. ATP + L-Aspartate + L-Glutamine + H2O <=> AMP + Diphosphate + L-Asparagine + L-Glutamate (R00578, EC 6.3.5.4). Catalysed by asparagine synthase (glutamine-hydrolysing): Mlg_0134, Mlg_0138, Mlg_2339.
ITP <=> IMP. ITP + H2O <=> IMP + Diphosphate (R00720, EC 3.6.1.66). Catalysed by XTP/dITP diphosphohydrolase: Mlg_2447; nucleoside triphosphate diphosphatase: Mlg_1457.
ITP <=> IDP. ATP + IDP <=> ADP + ITP (R00722, EC 2.7.4.6). Catalysed by nucleoside-diphosphate kinase: Mlg_1248.
Ethanol <=> Acetaldehyde. Ethanol + NAD+ <=> Acetaldehyde + NADH + H+ (R00754, EC 1.1.1.1). Catalysed by alcohol dehydrogenase, propanol-preferring: Mlg_1412; alcohol / (R,R)-butanediol / aldehyde dehydrogenase: Mlg_2137.
P1,P4-Bis(5'-uridyl) tetraphosphate <=> UTP. P1,P4-Bis(5'-uridyl) tetraphosphate + H2O <=> UTP + UMP (R00969, EC 3.6.1.17). Catalysed by bis(5'-nucleosidyl)-tetraphosphatase: Mlg_2766.
ADP-ribose <=> D-Ribose 5-phosphate. ADP-ribose + H2O <=> AMP + D-Ribose 5-phosphate (R01054, EC 3.6.1.13, 3.6.1.-). Catalysed by ADP-ribose diphosphatase: Mlg_1355; ADP compounds hydrolase: Mlg_0370.
Butanal <=> Butanoyl-CoA. Butanal + CoA + NAD+ <=> Butanoyl-CoA + NADH + H+ (R01172, EC 1.2.1.10, 1.2.1.87). Catalysed by acetaldehyde/propanal dehydrogenase: Mlg_2461.
P1,P4-Bis(5'-guanosyl) tetraphosphate <=> GTP. P1,P4-Bis(5'-guanosyl) tetraphosphate + H2O <=> GTP + GMP (R01232, EC 3.6.1.17). Catalysed by bis(5'-nucleosidyl)-tetraphosphatase: Mlg_2766.
O-Acetyl-L-homoserine <=> L-Homocysteine. O-Acetyl-L-homoserine + Hydrogen sulfide <=> L-Homocysteine + Acetate (R01287, EC 2.5.1.49). Catalysed by O-acetylhomoserine (thiol)-lyase: Mlg_2101.
Acyl-[acyl-carrier protein] <=> trans-2,3-Dehydroacyl-[acyl-carrier protein]. Acyl-[acyl-carrier protein] + NADP+ <=> trans-2,3-Dehydroacyl-[acyl-carrier protein] + NADPH + H+ (R01404, EC 1.3.1.10). Catalysed by enoyl-[acyl-carrier protein] reductase I: Mlg_2277, Mlg_2379.
Cob(I)alamin <=> Cobamide coenzyme. ATP + Cob(I)alamin <=> Triphosphate + Cobamide coenzyme (R01492, EC 2.5.1.17). Catalysed by cob(I)alamin adenosyltransferase: Mlg_0419; cob(I)alamin adenosyltransferase: Mlg_2814.
Deoxycytidine <=> dCMP. dCMP + H2O <=> Deoxycytidine + Orthophosphate (R01664, EC 3.1.3.5). Catalysed by 5'/3'-nucleotidase: Mlg_1829.
Pyridoxal <=> Pyridoxamine. Pyridoxamine + H2O + Oxygen <=> Pyridoxal + Ammonia + Hydrogen peroxide (R01710, EC 1.4.3.5). Catalysed by pyridoxamine 5'-phosphate oxidase: Mlg_1988.
Pyridoxal <=> Pyridoxine. Pyridoxine + Oxygen <=> Pyridoxal + Hydrogen peroxide (R01711, EC 1.4.3.5). Catalysed by pyridoxamine 5'-phosphate oxidase: Mlg_1988.
(R)-S-Lactoylglutathione <=> (R)-Lactate. (R)-S-Lactoylglutathione + H2O <=> Glutathione + (R)-Lactate (R01736, EC 3.1.2.6). Catalysed by hydroxyacylglutathione hydrolase: Mlg_1994, Mlg_2184.
O-Acetyl-L-homoserine <=> L-Homoserine. Acetyl-CoA + L-Homoserine <=> CoA + O-Acetyl-L-homoserine (R01776, EC 2.3.1.31). Catalysed by homoserine O-acetyltransferase/O-succinyltransferase: Mlg_0338.
O-Acetyl-L-homoserine <=> L-Homocysteine. O-Acetyl-L-homoserine + Thiosulfate + Thioredoxin + H+ <=> L-Homocysteine + Sulfite + Thioredoxin disulfide + Acetate (R02026). Catalysed by cystathionine gamma-synthase: Mlg_1615; O-acetylhomoserine (thiol)-lyase: Mlg_2101.
Nicotinamide-beta-riboside <=> Nicotinamide D-ribonucleotide. Nicotinamide D-ribonucleotide + H2O <=> Nicotinamide-beta-riboside + Orthophosphate (R02323, EC 3.1.3.5). Catalysed by 5'/3'-nucleotidase: Mlg_1829.
Nicotinamide D-ribonucleotide <=> NAD+. NAD+ + H2O <=> AMP + Nicotinamide D-ribonucleotide (R00103, EC 3.6.1.9). Catalysed by nucleoside triphosphate diphosphatase: Mlg_1457.
Nicotinamide D-ribonucleotide <=> NAD+. ATP + Nicotinamide D-ribonucleotide <=> Diphosphate + NAD+ (R00137, EC 2.7.7.18). Catalysed by nicotinate-nucleotide adenylyltransferase: Mlg_0404.
Nicotinamide D-ribonucleotide <=> Nicotinate D-ribonucleotide. Nicotinamide D-ribonucleotide + H2O <=> Nicotinate D-ribonucleotide + Ammonia (R02322, EC 3.5.1.42). Catalysed by nicotinamide-nucleotide amidase: Mlg_1484.
Deoxyuridine <=> dUMP. dUMP + H2O <=> Deoxyuridine + Orthophosphate (R02102, EC 3.1.3.5). Catalysed by 5'/3'-nucleotidase: Mlg_1829.
(R)-S-Lactoylglutathione <=> Methylglyoxal. (R)-S-Lactoylglutathione <=> Glutathione + Methylglyoxal (R02530, EC 4.4.1.5). Catalysed by lactoylglutathione lyase: Mlg_1040.
beta-D-Fructose 6-phosphate <=> alpha-D-Glucose 6-phosphate. alpha-D-Glucose 6-phosphate <=> beta-D-Fructose 6-phosphate (R02740, EC 5.3.1.9). Catalysed by glucose-6-phosphate isomerase: Mlg_0290.
3-Oxoacyl-[acyl-carrier protein] <=> (3R)-3-Hydroxyacyl-[acyl-carrier protein]. (3R)-3-Hydroxyacyl-[acyl-carrier protein] + NADP+ <=> 3-Oxoacyl-[acyl-carrier protein] + NADPH + H+ (R02767, EC 1.1.1.100). Catalysed by 3-oxoacyl-[acyl-carrier protein] reductase: Mlg_1421.
(3R)-3-Hydroxyacyl-[acyl-carrier protein] <=> trans-2,3-Dehydroacyl-[acyl-carrier protein]. (3R)-3-Hydroxyacyl-[acyl-carrier protein] <=> trans-2,3-Dehydroacyl-[acyl-carrier protein] + H2O (R10208, EC 4.2.1.59). Catalysed by 3-hydroxyacyl-[acyl-carrier protein] dehydratase / trans-2-decenoyl-[acyl-carrier protein] isomerase: Mlg_1374; 3-hydroxyacyl-[acyl-carrier-protein] dehydratase: Mlg_1853.
UDP-N-acetylmuramoyl-L-alanine <=> UDP-N-acetylmuramoyl-L-alanyl-D-glutamate. ATP + UDP-N-acetylmuramoyl-L-alanine + D-Glutamate <=> ADP + Orthophosphate + UDP-N-acetylmuramoyl-L-alanyl-D-glutamate (R02783, EC 6.3.2.9). Catalysed by UDP-N-acetylmuramoylalanine--D-glutamate ligase: Mlg_2195.
UDP-N-acetylmuramoyl-L-alanyl-gamma-D-glutamyl-L-lysine <=> UDPMurNAc(oyl-L-Ala-D-gamma-Glu-L-Lys-D-Ala-D-Ala). ATP + UDP-N-acetylmuramoyl-L-alanyl-gamma-D-glutamyl-L-lysine + D-Alanyl-D-alanine <=> ADP + Orthophosphate + UDPMurNAc(oyl-L-Ala-D-gamma-Glu-L-Lys-D-Ala-D-Ala) (R04573, EC 6.3.2.10). Catalysed by UDP-N-acetylmuramoyl-tripeptide--D-alanyl-D-alanine ligase: Mlg_2197.
UDPMurNAc(oyl-L-Ala-D-gamma-Glu-L-Lys-D-Ala-D-Ala) <=> MurAc(oyl-L-Ala-D-gamma-Glu-L-Lys-D-Ala-D-Ala)-diphospho-undecaprenol. UDPMurNAc(oyl-L-Ala-D-gamma-Glu-L-Lys-D-Ala-D-Ala) + di-trans,poly-cis-Undecaprenyl phosphate <=> UMP + MurAc(oyl-L-Ala-D-gamma-Glu-L-Lys-D-Ala-D-Ala)-diphospho-undecaprenol (R05629, EC 2.7.8.13). Catalysed by phospho-N-acetylmuramoyl-pentapeptide-transferase: Mlg_2196.
MurAc(oyl-L-Ala-D-gamma-Glu-L-Lys-D-Ala-D-Ala)-diphospho-undecaprenol <=> Undecaprenyl-diphospho-N-acetylmuramoyl-(N-acetylglucosamine)-L-alanyl-gamma-D-glutamyl-L-lysyl-D-alanyl-D-alanine. MurAc(oyl-L-Ala-D-gamma-Glu-L-Lys-D-Ala-D-Ala)-diphospho-undecaprenol + UDP-N-acetyl-alpha-D-glucosamine <=> Undecaprenyl-diphospho-N-acetylmuramoyl-(N-acetylglucosamine)-L-alanyl-gamma-D-glutamyl-L-lysyl-D-alanyl-D-alanine + UDP (R05662, EC 2.4.1.227). Catalysed by UDP-N-acetylglucosamine--N-acetylmuramyl-(pentapeptide) pyrophosphoryl-undecaprenol N-acetylglucosamine transferase: Mlg_2193.
P1,P4-Bis(5'-xanthosyl) tetraphosphate <=> XTP. P1,P4-Bis(5'-xanthosyl) tetraphosphate + H2O <=> XTP + Xanthosine 5'-phosphate (R02805, EC 3.6.1.17). Catalysed by bis(5'-nucleosidyl)-tetraphosphatase: Mlg_2766.
XTP <=> Xanthosine 5'-phosphate. XTP + H2O <=> Xanthosine 5'-phosphate + Diphosphate (R02720, EC 3.6.1.66). Catalysed by XTP/dITP diphosphohydrolase: Mlg_2447.
Pantetheine <=> Pantetheine 4'-phosphate. ATP + Pantetheine <=> ADP + Pantetheine 4'-phosphate (R02971, EC 2.7.1.33). Catalysed by type III pantothenate kinase: Mlg_0441.
UDP-N-acetylmuramoyl-L-alanine <=> UDP-N-acetylmuramate. ATP + UDP-N-acetylmuramate + L-Alanine <=> ADP + Orthophosphate + UDP-N-acetylmuramoyl-L-alanine (R03193, EC 6.3.2.8). Catalysed by UDP-N-acetylmuramate--alanine ligase: Mlg_2192.
O-Acetyl-L-homoserine <=> L-Cystathionine. O-Acetyl-L-homoserine + L-Cysteine <=> L-Cystathionine + Acetate (R03217, EC 2.5.1.48). Catalysed by cystathionine gamma-synthase: Mlg_1615.
3'-AMP <=> Adenosine. 3'-AMP + H2O <=> Adenosine + Orthophosphate (R01562, EC 3.1.3.6). Catalysed by 5'/3'-nucleotidase: Mlg_1829.
3'-UMP <=> Uridine. 3'-UMP + H2O <=> Uridine + Orthophosphate (R01877, EC 3.1.3.6). Catalysed by 5'/3'-nucleotidase: Mlg_1829.
Cyanate <=> Carbamate. Cyanate + H+ + HCO3- <=> CO2 + Carbamate (R03546, EC 4.2.1.104). Catalysed by cyanate lyase: Mlg_2586.
Carbamate <=> Carbamoyl phosphate. ATP + Carbamate <=> ADP + Carbamoyl phosphate (R01395, EC 6.3.5.5). Catalysed by carbamoyl-phosphate synthase large subunit: Mlg_1981; carbamoyl-phosphate synthase small subunit: Mlg_1982.
L-Selenocysteine <=> L-Alanine + Hydrogen selenide. L-Selenocysteine + Reduced acceptor <=> Hydrogen selenide + L-Alanine + Acceptor (R03599, EC 4.4.1.16). Catalysed by cysteine desulfurase / selenocysteine lyase: Mlg_0728.
Phylloquinone <=> Phylloquinol. Phylloquinone + NADH + H+ <=> Phylloquinol + NAD+ (R03816, EC 1.6.5.2). Catalysed by NAD(P)H dehydrogenase (quinone): Mlg_0520, Mlg_1277.
Glutaminyl-tRNA <=> L-Glutamyl-tRNA(Gln). Glutaminyl-tRNA + L-Glutamate + Orthophosphate + ADP <=> L-Glutamyl-tRNA(Gln) + L-Glutamine + ATP + H2O (R03905, EC 6.3.5.7). Catalysed by aspartyl-tRNA(Asn)/glutamyl-tRNA(Gln) amidotransferase subunit A: Mlg_0167; aspartyl-tRNA(Asn)/glutamyl-tRNA(Gln) amidotransferase subunit B: Mlg_0166; aspartyl-tRNA(Asn)/glutamyl-tRNA(Gln) amidotransferase subunit C: Mlg_0168.
L-Glutamyl-tRNA(Gln) <=> L-Glutamate. ATP + L-Glutamate + tRNA(Gln) <=> AMP + Diphosphate + L-Glutamyl-tRNA(Gln) (R03651, EC 6.1.1.24). Catalysed by nondiscriminating glutamyl-tRNA synthetase: Mlg_1811.
3'-CMP <=> Cytidine. 3'-CMP + H2O <=> Cytidine + Orthophosphate (R02370, EC 3.1.3.6). Catalysed by 5'/3'-nucleotidase: Mlg_1829.
3-Hydroxyisovaleryl-CoA <=> 3-Methylcrotonyl-CoA. 3-Hydroxyisovaleryl-CoA <=> 3-Methylcrotonyl-CoA + H2O (R04137, EC 4.2.1.17). Catalysed by 3-hydroxyacyl-CoA dehydrogenase / enoyl-CoA hydratase / 3-hydroxybutyryl-CoA epimerase: Mlg_2111.
(2S,3S)-3-Hydroxy-2-methylbutanoyl-CoA <=> 2-Methylacetoacetyl-CoA. (2S,3S)-3-Hydroxy-2-methylbutanoyl-CoA + NAD+ <=> 2-Methylacetoacetyl-CoA + NADH + H+ (R04203, EC 1.1.1.35). Catalysed by 3-hydroxyacyl-CoA dehydrogenase / enoyl-CoA hydratase / 3-hydroxybutyryl-CoA epimerase: Mlg_2111.
(2S,3S)-3-Hydroxy-2-methylbutanoyl-CoA <=> 2-Methylbut-2-enoyl-CoA. (2S,3S)-3-Hydroxy-2-methylbutanoyl-CoA <=> 2-Methylbut-2-enoyl-CoA + H2O (R04204, EC 4.2.1.17). Catalysed by 3-hydroxyacyl-CoA dehydrogenase / enoyl-CoA hydratase / 3-hydroxybutyryl-CoA epimerase: Mlg_2111.
L-Selenocysteine <=> L-Selenocystathionine. O-Phosphorylhomoserine + L-Selenocysteine <=> L-Selenocystathionine + Orthophosphate (R04944, EC 2.5.1.48). Catalysed by cystathionine gamma-synthase: Mlg_1615.
Selenohomocysteine <=> L-Selenomethionine. Selenohomocysteine + 5-Methyltetrahydropteroyltri-L-glutamate <=> L-Selenomethionine + Tetrahydropteroyltri-L-glutamate (R09365, EC 2.1.1.13, 2.1.1.14). Catalysed by 5-methyltetrahydrofolate--homocysteine methyltransferase: Mlg_2132; 5-methyltetrahydropteroyltriglutamate--homocysteine methyltransferase: Mlg_2105.
L-Selenomethionine <=> Selenomethionyl-tRNA(Met). ATP + L-Selenomethionine + tRNA(Met) <=> AMP + Diphosphate + Selenomethionyl-tRNA(Met) (R04773, EC 6.1.1.10). Catalysed by methionyl-tRNA synthetase: Mlg_0817.
L-Selenocysteine <=> L-Selenocystathionine. O-Succinyl-L-homoserine + L-Selenocysteine <=> L-Selenocystathionine + Succinate (R04946, EC 2.5.1.48). Catalysed by cystathionine gamma-synthase: Mlg_1615.
Guanosine 3'-phosphate <=> Guanosine. Guanosine 3'-phosphate + H2O <=> Guanosine + Orthophosphate (R02148, EC 3.1.3.6). Catalysed by 5'/3'-nucleotidase: Mlg_1829.
Ethanol <=> Acetaldehyde. Ethanol + 2 Ferricytochrome c <=> 2 Ferrocytochrome c + Acetaldehyde + 2 H+ (R05198, EC 1.1.2.8). Catalysed by alcohol dehydrogenase (cytochrome c): Mlg_2729.
trans-3-Chloroallyl aldehyde <=> trans-3-Chloro-2-propene-1-ol. trans-3-Chloro-2-propene-1-ol + NAD+ <=> trans-3-Chloroallyl aldehyde + NADH + H+ (R05233, EC 1.1.1.1). Catalysed by alcohol dehydrogenase, propanol-preferring: Mlg_1412.
cis-3-Chloroallyl aldehyde <=> cis-3-Chloro-2-propene-1-ol. cis-3-Chloro-2-propene-1-ol + NAD+ <=> cis-3-Chloroallyl aldehyde + NADH + H+ (R05234, EC 1.1.1.1). Catalysed by alcohol dehydrogenase, propanol-preferring: Mlg_1412.
Chloroacetaldehyde <=> 2-Chloroethanol. 2-Chloroethanol + 2 Ferricytochrome c <=> Chloroacetaldehyde + 2 Ferrocytochrome c + 2 H+ (R05285, EC 1.1.2.8). Catalysed by alcohol dehydrogenase (cytochrome c): Mlg_2729.
(R,R)-Tartaric acid <=> 2-Hydroxy-3-oxosuccinate. (R,R)-Tartaric acid + NAD+ <=> 2-Hydroxy-3-oxosuccinate + NADH + H+ (R06180, EC 1.1.1.93). Catalysed by tartrate dehydrogenase/decarboxylase / D-malate dehydrogenase: Mlg_0489.
(S)-2-Aminobutanoate <=> 2-Oxobutanoate. (S)-2-Aminobutanoate + 2-Oxoglutarate <=> 2-Oxobutanoate + L-Glutamate (R10991, EC 2.6.1.42). Catalysed by branched-chain amino acid aminotransferase: Mlg_2699.
(S)-2-Aminobutanoate <=> gamma-L-Glutamyl-L-2-aminobutyrate. ATP + L-Glutamate + (S)-2-Aminobutanoate <=> ADP + Orthophosphate + gamma-L-Glutamyl-L-2-aminobutyrate (R10993, EC 6.3.2.2). Catalysed by glutamate---cysteine ligase: Mlg_1207.
gamma-L-Glutamyl-L-2-aminobutyrate <=> Ophthalmate. ATP + gamma-L-Glutamyl-L-2-aminobutyrate + Glycine <=> ADP + Orthophosphate + Ophthalmate (R10994, EC 6.3.2.3). Catalysed by glutathione synthase: Mlg_0354.
Oxamate <=> Oxalate. Oxamate + H2O <=> Oxalate + Ammonia (R11617, EC 3.5.1.126). Catalysed by oxamate amidohydrolase: Mlg_2047.
H. pylori KDO2-lipid IVA <=> Stearoyl-KDO2-lipid IVA. Octadecanoyl-[acyl-carrier protein] + H. pylori KDO2-lipid IVA <=> Stearoyl-KDO2-lipid IVA + Acyl-carrier protein (R12193, EC 2.3.1.-). Catalysed by Kdo2-lipid IVA lauroyltransferase/acyltransferase: Mlg_2620, Mlg_2638, Mlg_2805.
Acyl-[acyl-carrier protein] <=> Acyl phosphate. Acyl-[acyl-carrier protein] + Orthophosphate <=> Acyl phosphate + Acyl-carrier protein (R12240, EC 2.3.1.274). Catalysed by phosphate acyltransferase: Mlg_1424.
Acyl-[acyl-carrier protein] + Malonyl-[acyl-carrier protein] <=> 3-Oxoacyl-[acyl-carrier protein] + CO2 + Acyl-carrier protein (R02768, EC 2.3.1.179, 2.3.1.41). Catalysed by 3-oxoacyl-[acyl-carrier-protein] synthase I: Mlg_1373; 3-oxoacyl-[acyl-carrier-protein] synthase II: Mlg_1419.

## Other genes on the map
Mlg_1882: cytochrome c oxidase, cbb3-type, subunit I [K00404; EC 7.1.1.9]
Mlg_1881: cytochrome c oxidase, cbb3-type, subunit II [K00405]
Mlg_1879: cytochrome c oxidase, cbb3-type, subunit III [K00406]
Mlg_1880: Cbb3-type cytochrome oxidase component [K00407]
Mlg_2211: ubiquinol-cytochrome c reductase, iron-sulfur subunit [K00411; EC 7.1.1.8]
Mlg_2210: Cytochrome b/b6 [K00412]
Mlg_2209: cytochrome c1 [K00413]
Mlg_2875: ATP synthase F0 subcomplex A subunit [K02108]
Mlg_2873: ATP synthase F0, B subunit [K02109]
Mlg_2874: ATP synthase F0 subcomplex C subunit [K02110]
Mlg_2871: ATP synthase F1 subcomplex alpha subunit [K02111; EC 7.1.2.2, 7.2.2.1]
Mlg_2869: ATP synthase F1 subcomplex beta subunit [K02112; EC 7.1.2.2, 7.2.2.1]
Mlg_2872: ATP synthase F1 subcomplex delta subunit [K02113]
Mlg_2868: ATP synthase F1 subcomplex epsilon subunit [K02114]
Mlg_2870: ATP synthase F1 subcomplex gamma subunit [K02115]
Mlg_0295: cytochrome c oxidase assembly protein CtaG/Cox11 [K02258]
Mlg_0294: Cytochrome-c oxidase [K02274; EC 7.1.1.9]
Mlg_0293: cytochrome c oxidase, subunit II [K02275; EC 7.1.1.9]
Mlg_0296: cytochrome c oxidase, subunit III [K02276; EC 7.1.1.9]
Mlg_2792: lipopolysaccharide heptosyltransferase II [K02843; EC 2.4.99.24]
Mlg_2793: glycosyl transferase, group 1 [K02844; EC 2.4.1.-]
Mlg_2794: lipopolysaccharide kinase [K02848; EC 2.7.1.235]
Mlg_2797: glycosyl transferase, family 9 [K02849; EC 2.4.99.25]
Mlg_2199: peptidoglycan synthetase FtsI [K03587; EC 3.4.16.4]
Mlg_1154: penicillin-binding protein 1B [K05365; EC 2.4.99.28, 3.4.16.4]
Mlg_2754: penicillin-binding protein, 1A family [K05366; EC 2.4.99.28, 3.4.16.4]
Mlg_0172: peptidoglycan glycosyltransferase [K05515; EC 3.4.16.4]
Mlg_0176: penicillin-binding protein 6 [K07258; EC 3.4.16.4]
Mlg_1692: D-alanyl-D-alanine carboxypeptidase/D-alanyl-D-alanine-endopeptidase [K07259; EC 3.4.16.4, 3.4.21.-]
Mlg_2134: conserved hypothetical protein [K24843]

This pathway is Metabolic pathways - Alkalilimnicola ehrlichii.
KEGG pathway aeh01100

## Modules complete in this genome
Valine/isoleucine biosynthesis, pyruvate => valine / 2-oxobutanoate => isoleucine (M00019)
Serine biosynthesis, glycerate-3P => serine (M00020)
Cysteine biosynthesis, serine => cysteine (M00021)
Shikimate pathway, phosphoenolpyruvate + erythrose-4P => chorismate (M00022)
Tryptophan biosynthesis, chorismate => tryptophan (M00023)
Riboflavin biosynthesis, plants and bacteria, GTP => riboflavin/FMN/FAD (M00125)
Histidine biosynthesis, PRPP => histidine (M00026)
Ornithine biosynthesis, glutamate => ornithine (M00028)
De novo purine biosynthesis, PRPP + glutamine => IMP (M00048)
Adenine ribonucleotide biosynthesis, IMP => ADP,ATP (M00049)
Guanine ribonucleotide biosynthesis, IMP => GDP,GTP (M00050)
Pyrimidine ribonucleotide biosynthesis, UMP => UDP/UTP,CDP/CTP (M00052)
Cytochrome c oxidase, cbb3-type (M00156)
Ectoine biosynthesis, aspartate => ectoine (M00033)
Deoxyribonucleotide biosynthesis, ADP/GDP/CDP/UDP => dATP/dGTP/dCTP/dUTP (M00053)
beta-Oxidation, acyl-CoA synthesis (M00086)
CMP-KDO biosynthesis, ribulose-5P => CMP-KDO (M00063)
ADP-LDmanHep biosynthesis, sedoheptulose-7P => ADP-LDmanHep (M00064)
NADH:quinone oxidoreductase, prokaryotes (M00144)
Succinate dehydrogenase, prokaryotes (M00149)
Citrate cycle, first carbon oxidation, oxaloacetate => 2-oxoglutarate (M00010)
Citrate cycle, second carbon oxidation, 2-oxoglutarate => oxaloacetate (M00011)
Glyoxylate cycle (M00012)
Glycolysis, core module involving three-carbon compounds (M00002)
Gluconeogenesis, oxaloacetate => fructose-6P (M00003)
PRPP biosynthesis, ribose-5P => PRPP (M00005)
NAD biosynthesis, aspartate => quinolinate => NAD (M00115)
Ubiquinone biosynthesis, prokaryotes, chorismate (+ polyprenyl-PP) => ubiquinol (M00117)
Glutathione biosynthesis, glutamate => glutathione (M00118)
Pentose phosphate pathway, non-oxidative phase, fructose-6P => ribose-5P (M00007)
Citrate cycle (TCA cycle, Krebs cycle) (M00009)
Proline biosynthesis, glutamate => proline (M00015)
Lysine biosynthesis, succinyl-DAP pathway, aspartate => lysine (M00016)
Threonine biosynthesis, aspartate => homoserine => threonine (M00018)
Coenzyme A biosynthesis, pantothenate => CoA (M00120)
Heme biosynthesis, plants and bacteria, glutamate => heme (M00121)
Cobalamin biosynthesis, cobyrinate a,c-diamide => cobalamin (M00122)
Biotin biosynthesis, pimeloyl-ACP/CoA => biotin (M00123)
Assimilatory sulfate reduction, sulfate => H2S (M00176)
Cytochrome bc1 complex respiratory unit (M00151)
Cytochrome c oxidase, prokaryotes (M00155)
UDP-Glc biosynthesis, Glc => UDP-Glc (M00549)
Glycine cleavage system (M00621)
Assimilatory nitrate reduction, nitrate => ammonia (M00531)
Isoleucine biosynthesis, threonine => 2-oxobutanoate => isoleucine (M00570)
Pimeloyl-ACP biosynthesis, BioC-BioH pathway, malonyl-ACP => pimeloyl-ACP (M00572)
F-type ATPase, prokaryotes and chloroplasts (M00157)
Phosphate acetyltransferase-acetate kinase pathway, acetyl-CoA => acetate (M00579)
Leucine biosynthesis, 2-oxoisovalerate => 2-oxoisocaproate (M00432)
Fatty acid biosynthesis, initiation (M00082)
Fatty acid biosynthesis, elongation (M00083)
CAM (Crassulacean acid metabolism), dark (M00168)
Pyruvate oxidation, pyruvate => acetyl-CoA (M00307)
beta-Oxidation (M00087)
Phosphatidylethanolamine (PE) biosynthesis, PA => PS => PE (M00093)
Reductive pentose phosphate cycle (Calvin cycle) (M00165)
Arginine biosynthesis, ornithine => arginine (M00844)
Siroheme biosynthesis, glutamyl-tRNA => siroheme (M00846)
dTDP-L-Rha biosynthesis, Glc-1P => dTDP-L-Rha (M00793)
Glycogen biosynthesis, glucose-1P => glycogen/starch (M00854)
Lipoic acid biosynthesis, plants and bacteria, octanoyl-ACP => dihydrolipoyl-E2/H (M00881)
Molybdenum cofactor biosynthesis, GTP => molybdenum cofactor (M00880)
Pyrimidine deoxyribonucleotide biosynthesis, UDP => dTTP (M00938)
Proline degradation, proline => glutamate (M00970)
UDP-GlcNAc biosynthesis, prokaryotes, Fru-6P => UDP-GlcNAc (M00909)
Ubiquinone biosynthesis, O2-independent, prokaryotes, chorismate (+ polyprenyl-PP) => ubiquinol (M00989)
UDP-MurNAc biosynthesis, Fru-6P => UDP-MurNAc (M00995)
PreQ1 biosynthesis, GTP => 7-Aminomethyl-7-deazaguanine (M00988)
UDP-GlcA/GalA biosynthesis, UDP-Glc => UDP-GlcA => UDP-GalA (M00999)
Ornithine-ammonia cycle (M00978)
UDP-MurNAc biosynthesis, anhMurNAc => UDP-MurNAc (M00996)
Sulfide oxidation, sulfide => sulfur (M00985)
Methylcitrate cycle (M00982)
GDP-Man biosynthesis, Fru-6P => GDP-Man (M01000)

## Related pathways
Glycolysis / Gluconeogenesis; Citrate cycle (TCA cycle); Pentose phosphate pathway; Pentose and glucuronate interconversions; Fructose and mannose metabolism; Galactose metabolism; Ascorbate and aldarate metabolism; Fatty acid biosynthesis; Fatty acid degradation; Ubiquinone and other terpenoid-quinone biosynthesis; Oxidative phosphorylation; Arginine biosynthesis; Purine metabolism; Pyrimidine metabolism; Alanine, aspartate and glutamate metabolism; Glycine, serine and threonine metabolism; Monobactam biosynthesis; Cysteine and methionine metabolism; Valine, leucine and isoleucine degradation; Valine, leucine and isoleucine biosynthesis; Lysine biosynthesis; Lysine degradation; Arginine and proline metabolism; Carbapenem biosynthesis; Histidine metabolism; Tyrosine metabolism; Phenylalanine metabolism; Benzoate degradation; Tryptophan metabolism; Phenylalanine, tyrosine and tryptophan biosynthesis; Novobiocin biosynthesis; beta-Alanine metabolism; Taurine and hypotaurine metabolism; Selenocompound metabolism; Cyanoamino acid metabolism; D-Amino acid metabolism; Glutathione metabolism; Starch and sucrose metabolism; Amino sugar and nucleotide sugar metabolism; Streptomycin biosynthesis; Polyketide sugar unit biosynthesis; Acarbose and validamycin biosynthesis; Lipopolysaccharide biosynthesis; O-Antigen nucleotide sugar biosynthesis; O-Antigen repeat unit biosynthesis; Exopolysaccharide biosynthesis; Peptidoglycan biosynthesis; Teichoic acid biosynthesis; Glycerolipid metabolism; Inositol phosphate metabolism; Glycerophospholipid metabolism; alpha-Linolenic acid metabolism; Pyruvate metabolism; Dioxin degradation; Xylene degradation; Chloroalkane and chloroalkene degradation; Naphthalene degradation; Aminobenzoate degradation; Glyoxylate and dicarboxylate metabolism; Nitrotoluene degradation; Propanoate metabolism; Butanoate metabolism; C5-Branched dibasic acid metabolism; One carbon pool by folate; Methane metabolism; Carbon fixation in photosynthetic organisms; Thiamine metabolism; Riboflavin metabolism; Vitamin B6 metabolism; Nicotinate and nicotinamide metabolism; Pantothenate and CoA biosynthesis; Biotin metabolism; Lipoic acid metabolism; Folate biosynthesis; Porphyrin metabolism; Terpenoid backbone biosynthesis; Carotenoid biosynthesis; Pinene, camphor and geraniol degradation; Nitrogen metabolism; Sulfur metabolism; Caprolactam degradation; Biosynthesis of various plant secondary metabolites
